One carbon pool by folate in Sulfurimonas autotrophica DSM 16294
Subsystem of KBase model GCF_000147355.1, a genome-scale metabolic model of Sulfurimonas autotrophica DSM 16294. It holds 7 reactions and 4 genes.
The model file names no subsystems; reactions are grouped by the subsystem or pathway that their identifiers have in BiGG, VMH, KEGG or MetaCyc, so a group may be only a fragment of its pathway.

1. 5-methyltetrahydrofolate:NADP+ oxidoreductase, EC 1.5.1.20
   NADP + 5-Methyltetrahydrofolate <=> NADPH + H+ + 5-10-Methylenetetrahydrofolate  (cytosol)
   Genes: SAUT_RS08715

2. 5,10-methylenetetrahydrofolate:NADP+ oxidoreductase, EC 1.5.1.5
   NADP + 5-10-Methylenetetrahydrofolate <=> NADPH + 5-10-Methenyltetrahydrofolate  (cytosol)
   Genes: SAUT_RS06230

3. 5,10-Methenyltetrahydrofolate 5-hydrolase(decyclizing), EC 3.5.4.9
   H2O + 5-10-Methenyltetrahydrofolate <=> H+ + 10-Formyltetrahydrofolate  (cytosol)
   Genes: SAUT_RS06230

4. 5-methyltetrahydrofolate:NAD+ oxidoreductase, EC 1.5.1.20
   NAD + 5-Methyltetrahydrofolate <=> NADH + H+ + 5-10-Methylenetetrahydrofolate  (cytosol)
   Genes: SAUT_RS08715

5. 5-Formyltetrahydrofolate cyclo-ligase (ADP-forming), EC 6.3.3.2
   ATP + 5-Formyltetrahydrofolate => ADP + Phosphate + 5-10-Methenyltetrahydrofolate  (cytosol)
   Genes: SAUT_RS07265

6. 5,6,7,8-Tetrahydrofolate:NADP+ oxidoreductase, EC 1.5.1.3
   NADP + Tetrahydrofolate <=> NADPH + H+ + Dihydrofolate  (cytosol)
   Genes: SAUT_RS08600

7. Dihydrofolate:NADP+ oxidoreductase, EC 1.5.1.3
   NADP + Dihydrofolate <=> NADPH + H+ + Folate  (cytosol)
   Genes: SAUT_RS08600